One subsystem of AGORA2 Streptococcus pneumoniae GA47688, a genome-scale metabolic model of Streptococcus pneumoniae GA47688, version 2.01: 6 reactions and 6 genes.

- Cytidine + H2O + H+ -> Ammonium + Uridine in the cytosol. Cytidine Deaminase (EC 3.5.4.5), encoded by SPAR103_RS10210.
- phosphate + Uridine <-> alpha-D-Ribose 1-phosphate + uracil in the cytosol. Pyrimidine-Nucleoside Phosphorylase (Uracil) (EC 2.4.2.2, 2.4.2.3), encoded by SPAR103_RS03815.
- dCMP + H2O + H+ <-> dUMP + Ammonium in the cytosol. DCMP Deaminase (EC 3.5.4.12), encoded by SPAR103_RS07540.
- Deoxycytidine + H2O + H+ -> Deoxyuridine + Ammonium in the cytosol. Deoxycytidine Deaminase (EC 3.5.4.5), encoded by SPAR103_RS10210.
- (S)-dihydroorotate + NAD+ -> H+ + NADH + Orotate in the cytosol. NAD dependent dihydoorotic acid dehydrogenase, encoded by 760844.3.1206_10.peg or 760844.3.1207_11.peg.
- dUTP + H2O -> dUMP + H+ + Diphosphate in the cytosol. DUTP Diphosphatase (EC 3.6.1.-, 3.6.1.23, 3.6.1.9), encoded by SPAR103_RS03590.

Subsystem: Pyrimidine catabolism